One subsystem of Path2Models BMID000000141822, a genome-scale metabolic model of Delftia acidovorans (strain DSM 14801 / SPH-1): 36 reactions and 70 genes.
The model assigns no subsystems; reactions are grouped by the KEGG pathway of their KEGG reaction, so a group may be only a fragment of its pathway. Arrows are two-way because the pipeline did not curate directions.

reaction | equation | compartment | EC | gene rule | PMID
D-fructose-1,6-bisphosphate D-glyceraldehyde-3-phosphate-lyase (glycerone-phosphate-forming) | D-fructofuranose 1,6-bisphosphate(4-) <-> D-glyceraldehyde 3-phosphate + glycerone phosphate | intracellular | 4.1.2.13 | fba or MetaCyc_GHK3_2854_MONOMER or MetaCyc_GHK3_953_MONOMER | -
D-glyceraldehyde-3-phosphate:NAD+ oxidoreductase (phosphorylating) | H(+) + NADH(2-) + 3-phosphonato-D-glyceroyl phosphate(4-) <-> D-glyceraldehyde 3-phosphate + NAD(+) + phosphate | intracellular | 1.2.1.12, 1.2.1.13, 1.2.1.59 | gap or MetaCyc_GHK3_957_MONOMER | -
D-glyceraldehyde-3-phosphate aldose-ketose-isomerase | glycerone phosphate <-> D-glyceraldehyde 3-phosphate | intracellular | 5.3.1.1 | tpiA or MetaCyc_GHK3_5258_MONOMER | -
D-glyceraldehyde-3-phosphate:NADP+ oxidoreductase (phosphorylating) | H(+) + 3-phosphonato-D-glyceroyl phosphate(4-) + NADPH <-> NADP(+) + D-glyceraldehyde 3-phosphate + phosphate | intracellular | 1.2.1.13, 1.2.1.59 | gap or MetaCyc_GHK3_957_MONOMER | -
D-glyceraldehyde-3-phosphate:ferredoxin oxidoreductase | 2 H(+) + 3-phospho-D-glycerate + 2 reduced ferredoxin <-> 2 oxidized ferredoxin + H2O + D-glyceraldehyde 3-phosphate | intracellular | 1.2.7.5, 1.2.7.6 | - | -
D-glyceraldehyde 3-phosphate:NADP+ oxidoreductase | H2O + NADP(+) + D-glyceraldehyde 3-phosphate <-> 2 H(+) + 3-phospho-D-glycerate + NADPH | intracellular | 1.2.1.9 | MetaCyc_GHK3_957_MONOMER | -
2-Phospho-D-glycerate 2,3-phosphomutase | 3-phospho-D-glycerate <-> 2-phospho-D-glycerate | intracellular | 5.4.2.1, 5.4.2.4 | DACI_RS06270 or gpmA or MetaCyc_GHK3_598_MONOMER or MetaCyc_GHK3_1257_MONOMER or MetaCyc_GHK3_5771_MONOMER or MetaCyc_GHK3_1835_MONOMER | -
2-phospho-D-glycerate hydro-lyase (phosphoenolpyruvate-forming) | H2O + phosphoenolpyruvate <-> 2-phospho-D-glycerate | intracellular | 4.2.1.11 | eno or eno or MetaCyc_GHK3_3405_MONOMER or MetaCyc_GHK3_5183_MONOMER | -
ATP:3-phospho-D-glycerate 1-phosphotransferase | 3-phosphonato-D-glyceroyl phosphate(4-) + ADP <-> 3-phospho-D-glycerate + ATP | intracellular | 2.7.2.3 | DACI_RS04225 or MetaCyc_GHK3_846_MONOMER | -
pyruvate:ferredoxin 2-oxidoreductase (CoA-acetylating) | H(+) + CO(2) + reduced ferredoxin + acetyl-CoA(4-) <-> CoA + oxidized ferredoxin + pyruvate | intracellular | 1.2.7.-, 1.2.7.1 | mdeB or lpdA or lpdA or aceF or aceE or DACI_RS20155 | -
pyruvate:thiamin diphosphate acetaldehydetransferase (decarboxylating) | H(+) + H(+) + pyruvate + Thiamine diphosphate <-> CO(2) + 2-Hydroxyethyl-ThPP | intracellular | 1.2.4.1, 2.2.1.6, 4.1.1.1 | mdeB or aceE or DACI_RS05180 or DACI_RS11415 or ilvN or DACI_RS24590 or lpdA or lpdA or aceF or DACI_RS20155 or MetaCyc_GHK3_4027_MONOMER | -
R03270 | H(+) + [Dihydrolipoyllysine-residue acetyltransferase] S-acetyldihydrolipoyllysine + Thiamine diphosphate <-> 2-Hydroxyethyl-ThPP + Enzyme N6-(lipoyl)lysine | intracellular | 1.2.4.1 | mdeB or aceE or lpdA or lpdA or aceF or DACI_RS20155 | -
enzyme N6-(dihydrolipoyl)lysine:NAD+ oxidoreductase | H(+) + NADH(2-) + Enzyme N6-(lipoyl)lysine <-> dihydrolipoylprotein + NAD(+) | intracellular | 1.8.1.4 | lpdA or lpdA or DACI_RS20155 or DACI_RS17615 or odhB or mdeB or aceF or aceE | -
acetyl-CoA:enzyme N6-(dihydrolipoyl)lysine S-acetyltransferase | dihydrolipoylprotein + acetyl-CoA(4-) <-> CoA + [Dihydrolipoyllysine-residue acetyltransferase] S-acetyldihydrolipoyllysine | intracellular | 2.3.1.12 | aceF or mdeB or lpdA or lpdA or aceE or DACI_RS20155 | -
Acetaldehyde:NAD+ oxidoreductase | H2O + acetaldehyde + NAD(+) <-> 2 H(+) + NADH(2-) + acetate | intracellular | 1.17.1.4, 1.2.1.18, 1.2.1.19, 1.2.1.21, 1.2.1.22, 1.2.1.24, 1.2.1.28, 1.2.1.3, 1.2.1.31, 1.2.1.32, 1.2.1.36, 1.2.1.39, 1.2.1.41, 1.2.1.46, 1.2.1.47, 1.2.1.48, 1.2.1.5, 1.2.1.69, 1.2.1.8, 1.5.1.12 | DACI_RS01235 or DACI_RS01670 or DACI_RS24665 or exaC or MetaCyc_GHK3_247_MONOMER or MetaCyc_GHK3_293_MONOMER or MetaCyc_GHK3_334_MONOMER or MetaCyc_GHK3_978_MONOMER or MetaCyc_GHK3_4952_MONOMER or MetaCyc_GHK3_5169_MONOMER or MetaCyc_GHK3_5281_MONOMER or MetaCyc_GHK3_5734_MONOMER or MetaCyc_GHK3_5801_MONOMER | -
Acetate:CoA ligase (AMP-forming) | diphosphate(3-) + AMP + acetyl-CoA(4-) <-> CoA + acetate + ATP | intracellular | 6.2.1.1 | acs or acs or MetaCyc_GHK3_1783_MONOMER or MetaCyc_GHK3_2787_MONOMER | -
Acetaldehyde:NADP+ oxidoreductase | H2O + NADP(+) + acetaldehyde <-> 2 H(+) + acetate + NADPH | intracellular | 1.2.1.3, 1.2.1.4, 1.2.1.5 | DACI_RS01235 or DACI_RS01670 or DACI_RS24665 or exaC | -
Acetate:CoA ligase (ADP-forming) | CoA + acetate + ATP <-> acetyl-CoA(4-) + ADP + phosphate | intracellular | 6.2.1.13 | acs or acs | -
ethanol:NAD+ oxidoreductase | H(+) + NADH(2-) + acetaldehyde <-> ethanol + NAD(+) | intracellular | 1.1.1.1, 1.1.1.6, 1.1.1.71, 1.1.1.78 | DACI_RS00910 or DACI_RS12065 or adhP or DACI_RS16875 | -
ethanol:cytochrome c oxidoreductase | 2 H(+) + 2 ferrocytochrome c + acetaldehyde <-> 2 ferricytochrome c + ethanol | intracellular | 1.1.2.8 | DACI_RS16875 or DACI_RS00910 or DACI_RS12065 or adhP | -
Ethanol:NADP+ oxidoreductase | H(+) + NADPH + acetaldehyde <-> ethanol + NADP(+) | intracellular | 1.1.1.1, 1.1.1.184, 1.1.1.191, 1.1.1.2, 1.1.1.21, 1.1.1.215, 1.1.1.263, 1.1.1.265, 1.1.1.283, 1.1.1.71, 1.1.1.72, 1.1.1.79, 1.1.1.91 | DACI_RS00910 or DACI_RS12065 or adhP or DACI_RS16875 | -
ethanol:cytochrome c oxidoreductase | 2 H(+) + 2 a reduced cytochrome cL + acetaldehyde <-> ethanol + 2 Cytochrome cL | intracellular | 1.1.2.7 | DACI_RS00910 or DACI_RS12065 or adhP or DACI_RS16875 | -
(S)-Lactate:NAD+ oxidoreductase | H(+) + NADH(2-) + pyruvate <-> (S)-lactate + NAD(+) | intracellular | 1.1.1.27 | DACI_RS04025 or lldD or DACI_RS26760 or DACI_RS29310 or MetaCyc_GHK3_3395_MONOMER | -
GTP:oxaloacetate carboxy-lyase (adding GTP;phosphoenolpyruvate-forming) | H(+) + oxaloacetate + GTP <-> CO(2) + GDP(2-) + phosphoenolpyruvate | intracellular | 4.1.1.32 | DACI_RS00565 or ppc or MetaCyc_GHK3_114_MONOMER | -
ITP:oxaloacetate carboxy-lyase (adding ITP; phosphoenolpyruvate-forming) | H(+) + CO(2) + phosphoenolpyruvate + IDP <-> ITP(3-) + oxaloacetate | intracellular | 4.1.1.32, 4.1.1.49 | DACI_RS00565 or ppc | -
ATP:oxaloacetate carboxy-lyase (transphosphorylating;phosphoenolpyruvate-forming) | CO(2) + ADP + phosphoenolpyruvate <-> ATP + oxaloacetate | intracellular | 4.1.1.49 | DACI_RS00565 or ppc | -
ATP:pyruvate 2-O-phosphotransferase | pyruvate + ATP <-> H(+) + ADP + phosphoenolpyruvate | intracellular | 2.7.1.40 | pyk or ndk or ppsA or MetaCyc_GHK3_948_MONOMER | -
ATP:D-fructose-6-phosphate 1-phosphotransferase | H(+) + D-fructofuranose 1,6-bisphosphate(4-) + ADP <-> ATP + beta-D-fructofuranose 6-phosphate(2-) | intracellular | 2.7.1.11 | DACI_RS26560 or DACI_RS16430 or MetaCyc_GHK3_5331_MONOMER | -
D-Fructose-1,6-bisphosphate 1-phosphohydrolase | H2O + D-fructofuranose 1,6-bisphosphate(4-) <-> beta-D-fructofuranose 6-phosphate(2-) + phosphate | intracellular | 3.1.3.11 | DACI_RS16430 or DACI_RS26560 or MetaCyc_GHK3_3312_MONOMER | -
alpha-D-Glucose 6-phosphate ketol-isomerase | beta-D-fructofuranose 6-phosphate(2-) <-> alpha-D-glucose 6-phosphate(2-) | intracellular | 5.3.1.9 | pgi or pgi or MetaCyc_GHK3_5682_MONOMER or MetaCyc_GHK3_5758_MONOMER | -
alpha-D-Glucose 6-phosphate ketol-isomerase | alpha-D-glucose 6-phosphate(2-) <-> beta-D-glucose 6-phosphate(2-) | intracellular | 5.1.3.15, 5.3.1.9 | pgi or pgi or DACI_RS27905 | -
D-glucose-6-phosphate aldose-ketose-isomerase | beta-D-fructofuranose 6-phosphate(2-) <-> beta-D-glucose 6-phosphate(2-) | intracellular | 5.3.1.9 | pgi or pgi or MetaCyc_GHK3_5682_MONOMER or MetaCyc_GHK3_5758_MONOMER | -
ATP:beta-D-glucose 6-phosphotransferase | H(+) + beta-D-glucose 6-phosphate(2-) + ADP <-> beta-D-glucose + ATP | intracellular | 2.7.1.1, 2.7.1.2 | - | -
D-glucose 1-epimerase | beta-D-glucose <-> alpha-D-glucose | intracellular | 5.1.3.3 | - | -
alpha-D-Glucose 1-phosphate 1,6-phosphomutase | alpha-D-glucose 6-phosphate(2-) <-> alpha-D-glucose 1-phosphate(2-) | intracellular | 5.4.2.10, 5.4.2.2, 5.4.2.5, 5.4.2.6, 5.4.2.8 | - | -
ADP:D-fructose-6-phosphate 1-phosphotransferase | H(+) + AMP + D-fructofuranose 1,6-bisphosphate(4-) <-> ADP + beta-D-fructofuranose 6-phosphate(2-) | intracellular | 2.7.1.146 | DACI_RS16430 or DACI_RS26560 | -

Genes: fba, MetaCyc_GHK3_2854_MONOMER, MetaCyc_GHK3_953_MONOMER, DACI_RS01235, DACI_RS01670, DACI_RS24665, exaC, MetaCyc_GHK3_247_MONOMER, MetaCyc_GHK3_293_MONOMER, MetaCyc_GHK3_334_MONOMER, MetaCyc_GHK3_978_MONOMER, MetaCyc_GHK3_4952_MONOMER, MetaCyc_GHK3_5169_MONOMER, MetaCyc_GHK3_5281_MONOMER, MetaCyc_GHK3_5734_MONOMER, MetaCyc_GHK3_5801_MONOMER, DACI_RS00910, DACI_RS12065, adhP, DACI_RS16875, mdeB, aceE, DACI_RS05180, DACI_RS11415, ilvN, DACI_RS24590, lpdA, aceF, DACI_RS20155, MetaCyc_GHK3_4027_MONOMER, pyk, ndk, ppsA, MetaCyc_GHK3_948_MONOMER, eno, MetaCyc_GHK3_3405_MONOMER, MetaCyc_GHK3_5183_MONOMER, DACI_RS06270, gpmA, MetaCyc_GHK3_598_MONOMER, MetaCyc_GHK3_1257_MONOMER, MetaCyc_GHK3_5771_MONOMER, MetaCyc_GHK3_1835_MONOMER, gap, MetaCyc_GHK3_957_MONOMER, tpiA, MetaCyc_GHK3_5258_MONOMER, DACI_RS26560, DACI_RS16430, MetaCyc_GHK3_5331_MONOMER, MetaCyc_GHK3_3312_MONOMER, pgi, MetaCyc_GHK3_5682_MONOMER, MetaCyc_GHK3_5758_MONOMER, DACI_RS27905, DACI_RS17615, odhB, DACI_RS04225, MetaCyc_GHK3_846_MONOMER, DACI_RS00565, ppc, MetaCyc_GHK3_114_MONOMER, acs, MetaCyc_GHK3_1783_MONOMER, MetaCyc_GHK3_2787_MONOMER, DACI_RS04025, lldD, DACI_RS26760, DACI_RS29310, MetaCyc_GHK3_3395_MONOMER

Subsystem: Glycolysis / Gluconeogenesis